Exchange and demand reactions in Lactobacillus equicursoris DSM 19284 = JCM 14600 = CIP 110162
Subsystem of Lactobacillus equicursoris DSM 19284 = JCM 14600 = CIP 110162 (Tjmoutinho/Lactobacillus), a genome-scale metabolic model of Lactobacillus equicursoris DSM 19284 = JCM 14600 = CIP 110162. It holds 88 reactions.

Boundary reactions, extracellular, both ways: L-methionine R-oxide; Pb; Glycine; H+; L-alanylglycine; ala-L-Thr-L; ala-L-glu-L; Salicin; Cd2+; GLUM; D-Fructose; H2O; Cu2+; D-Mannitol; Cys-Gly; NH3; L-Arginine; Ornithine; Maltose; Glycerol; Gly-Met; Phosphate; L-Methionine; Zn2+; ala-L-asp-L; Sucrose; Dulcose; Gly-Phe; D-Serine; L-Serine; D-Methionine; N-Acetyl-D-glucosamine; Gly-Cys; Ursin; LACT; XAN; Gly-Gln; Riboflavin; Sorbitol; D-Alanine; Mg; L-Malate; Na+; D-Mannose; Gly-Tyr; fe3; Co2+; L-Methionine S-oxide; 2-Oxoglutarate; Hg2+; Ala-Leu; gly-asp-L; D-Glucose; TRHL; HYXN; gly-pro-L; Gly-Leu; O2; gly-glu-L; Ala-Gln; Uracil; L-Glutamine; met-L-ala-L; gly-asn-L; K+; Ala-His; Thiamin; CELB; CO2; Sulfate; Heme; Guanosine; CoA; Spermidine; Cl-; L-Valine; Ca2+; meso-2,6-Diaminopimelate; L-Lysine; ocdca; Folate; L-Isoleucine; L-Tryptophan; Menaquinone 7; NADP; Cobinamide; Mn2+.

Boundary reactions, cytosol, both ways: Biomass.